AGORA 1.03 Acinetobacter calcoaceticus PHEA-2: Ubiquinone and other terpenoid-quinone biosynthesis
Organism: Acinetobacter calcoaceticus PHEA-2
18 reactions and 16 genes.

1. oxidoreductase
   2-Octaprenyl-3-methyl-6-methoxy-1,4-benzoquinone + Nicotinamide adenine dinucleotide phosphate - reduced + O2 -> Water + Nicotinamide adenine dinucleotide phosphate + 2-Octaprenyl-3-methyl-5-hydroxy-6-methoxy-1,4-benzoquinone  (cytosol)
   Genes: g.3519.peg.2067

2. 3-demethylubiquinone-9 3-o-methyltransferase
   S-Adenosyl-L-methionine + 2-Octaprenyl-3-methyl-5-hydroxy-6-methoxy-1,4-benzoquinone <-> S-Adenosyl-L-homocysteine + Ubiquinone-8  (cytosol)
   Genes: g.3519.peg.2497

3. S-adenosylmethione:2-demthylmenaquinole methyltransferase (menaquinone 8), EC 2.1.1.163
   2-Demethylmenaquinol 8 + S-Adenosyl-L-methionine -> S-Adenosyl-L-homocysteine + proton + Menaquinol 8  (cytosol)
   Genes: 871585.3.peg.3256

4. Chorismate pyruvate lyase, EC 4.1.3.40
   chorismate -> 4-hydroxybenzoate + pyruvate  (cytosol)
   Genes: 871585.3.peg.1837

5. Hydroxybenzoate octaprenyltransferase, EC 2.5.1.39
   4-hydroxybenzoate + all-trans-Octaprenyl diphosphate -> 3-Octaprenyl-4-hydroxybenzoate + Diphosphate  (cytosol)
   Genes: 871585.3.peg.1836

6. Octaprenyl-hydroxybenzoate decarboxylase, EC 4.1.1.98
   3-Octaprenyl-4-hydroxybenzoate + proton -> 2-Octaprenylphenol + carbon dioxide  (cytosol)
   Genes: 871585.3.peg.3259

7. R04987
   2-Octaprenylphenol + proton + Nicotinamide adenine dinucleotide phosphate - reduced + O2 -> 2-Octaprenyl-6-hydroxyphenol + Water + Nicotinamide adenine dinucleotide phosphate  (cytosol)
   Genes: g.3519.peg.2631

8. 2-octaprenyl-6-hydroxyphenol methylase, EC 2.1.1.222
   2-Octaprenyl-6-hydroxyphenol + S-Adenosyl-L-methionine -> 2-Octaprenyl-6-methoxyphenol + S-Adenosyl-L-homocysteine + proton  (cytosol)
   Genes: 871585.3.peg.2952

9. 2-octaprenyl-6-methoxyphenol hydroxylase
   2-Octaprenyl-6-methoxyphenol + O2 -> 2-Octaprenyl-6-methoxy-1,4-benzoquinone + Water  (cytosol)
   Genes: g.3519.peg.2961

10. 2-octaprenyl-6-methoxyphenol hydroxylase (anaerobic)
   2-Octaprenyl-6-methoxyphenol + 2 ATP + 3 Water + Nicotinamide adenine dinucleotide -> 2-Octaprenyl-6-methoxy-1,4-benzoquinol + 2 ADP + 3 proton + Nicotinamide adenine dinucleotide - reduced + 2 hydrogenphosphate  (cytosol)

11. 2-Octaprenyl-6-methoxy-benzoquinol methylase, EC 2.1.1.201
   2-Octaprenyl-6-methoxy-1,4-benzoquinol + S-Adenosyl-L-methionine -> 2-Octaprenyl-3-methyl-6-methoxy- 1,4-benzoquinol + S-Adenosyl-L-homocysteine + proton  (cytosol)
   Genes: 871585.3.peg.3256

12. 2-Octaprenyl-3-methyl-6-methoxy-1,4-benzoquinol hydroxylase (anaerobic)
   2-Octaprenyl-3-methyl-6-methoxy- 1,4-benzoquinol + 2 ATP + 3 Water + Nicotinamide adenine dinucleotide -> 2-Octaprenyl-3-methyl-5-hydroxy-6-methoxy-1,4-benzoquinol + 2 ADP + 3 proton + Nicotinamide adenine dinucleotide - reduced + 2 hydrogenphosphate  (cytosol)

13. 3-Dimethylubiquinonol 3-methyltransferase, EC 2.1.1.64
   2-Octaprenyl-3-methyl-5-hydroxy-6-methoxy-1,4-benzoquinol + S-Adenosyl-L-methionine -> S-Adenosyl-L-homocysteine + proton + Ubiquinol-8  (cytosol)
   Genes: 871585.3.peg.2952

14. 2-Octaprenylphenol hydroxylase
   2-Octaprenylphenol + 0.5 O2 -> 2-Octaprenyl-6-hydroxyphenol  (cytosol)
   Genes: 871585.3.peg.3254

15. 2-Octaprenylphenol hydroxylase (anaerobic)
   2-Octaprenylphenol + 2 ATP + 3 Water + Nicotinamide adenine dinucleotide -> 2-Octaprenyl-6-hydroxyphenol + 2 ADP + 3 proton + Nicotinamide adenine dinucleotide - reduced + 2 hydrogenphosphate  (cytosol)

16. isochorismate synthase, EC 5.4.4.2
   chorismate <-> Isochorismate  (cytosol)
   Genes: g.3519.peg.925

17. naphthoate synthase, EC 4.1.3.36
   O-Succinylbenzoyl-CoA -> Coenzyme A + 1,4-Dihydroxy-2-naphthoate  (cytosol)
   Genes: g.3519.peg.227 or g.3519.peg.945 or g.3519.peg.862 or g.3519.peg.3557

18. O-succinylbenzoate-CoA synthase, EC 4.2.1.113
   2-Succinyl-6-hydroxy-2,4-cyclohexadiene-1-carboxylate -> Water + o-Succinylbenzoate  (cytosol)
   Genes: g.3519.peg.2430